556258.0 (lanl/friendlyNets): Glyoxylate and dicarboxylate metabolism
Organism: Bacteroides sp. D1
6 reactions and 5 genes.
The model file names no subsystems; reactions are grouped by the subsystem or pathway that their identifiers have in BiGG, VMH, KEGG or MetaCyc, so a group may be only a fragment of its pathway.

1. 4-hydroxy-2-oxoglutarate glyoxylate-lyase (pyruvate-forming) (rxn00328_c0), EC 4.1.3.16, 4.1.3.42
   4-Hydroxy-2-oxoglutarate <-> Pyruvate + Glyoxalate  (cytosol)
   Genes: EEO52149.1 and EEO52149.1

2. Glycolate:NADP+ oxidoreductase (rxn00324_c0), EC 1.1.1.26, 1.1.1.79
   Glycolate + NADP <-> Glyoxalate + NADPH + H+  (cytosol)
   Genes: EEO48585.1 or EEO48585.1

3. Glycolate:NAD+ oxidoreductase (rxn00512_c0), EC 1.1.1.26, 1.1.1.29, 1.1.99.14
   NAD + Glycolate <-> NADH + Glyoxalate + H+  (cytosol)
   Genes: EEO48585.1

4. isocitrate glyoxylate-lyase (succinate-forming) (rxn00336_c0), EC 4.1.3.1
   Succinate + Glyoxalate -> Isocitrate  (cytosol)

5. 10-Formyltetrahydrofolate amidohydrolase (rxn00691_c0), EC 3.5.1.10
   H2O + 10-Formyltetrahydrofolate -> Formate + H+ + Tetrahydrofolate  (cytosol)
   Genes: EEO50782.1

6. 2-Phosphoglycolate phosphohydrolase (rxn00980_c0), EC 3.1.3.18
   2-Phosphoglycolate + H2O -> Phosphate + Glycolate  (cytosol)
   Genes: EEO50091.1 or EEO51457.1